Path2Models BMID000000142684: Purine metabolism
Organism: Desulfosporosinus acidiphilus (strain DSM 22704 / JCM 16185 / SJ4)
85 reactions and 63 genes.
The model assigns no subsystems; reactions are grouped by the KEGG pathway of their KEGG reaction, so a group may be only a fragment of its pathway. Arrows are two-way because the pipeline did not curate directions.

1. ATP:pyruvate 2-O-phosphotransferase, EC 2.7.1.40
   pyruvate + ATP <=> H(+) + ADP + phosphoenolpyruvate  (intracellular)
   Genes: Desaci_2923 or Desaci_0078 or Desaci_2107 or Desaci_2406

2. GTP:pyruvate 2-O-phosphotransferase, EC 2.7.1.40
   H(+) + pyruvate + GTP <=> H(+) + GDP(2-) + phosphoenolpyruvate  (intracellular)
   Genes: Desaci_2923 or Desaci_0078

3. 2'-Deoxyguanosine 5'-diphosphate:oxidized-thioredoxin 2'-oxidoreductase, EC 1.17.4.1
   thioredoxin + GDP(2-) <=> thioredoxin disulfide + H2O + dGDP  (intracellular)
   Genes: Desaci_0176

4. ATP:dGMP phosphotransferase, EC 2.7.4.12, 2.7.4.8
   dGDP + ADP <=> ATP + dGMP(2-)  (intracellular)
   Genes: Desaci_3697

5. 2'-Deoxyguanosine 5'-monophosphate phosphohydrolase, EC 3.1.3.2, 3.1.3.31, 3.1.3.5, 3.1.3.6, 3.6.1.11
   H2O + dGMP(2-) <=> 2'-deoxyguanosine + phosphate  (intracellular)
   Genes: Desaci_3065

6. Deoxyguanosine:orthophosphate ribosyltransferase, EC 2.4.2.1, 2.4.2.4
   guanine + 2-deoxy-alpha-D-ribose 1-phosphate(2-) <=> 2'-deoxyguanosine + phosphate  (intracellular)
   Genes: Desaci_2372

7. dGTP triphosphohydrolase, EC 3.1.5.1
   H2O + dGTP(3-) <=> H(+) + triphosphate(4-) + 2'-deoxyguanosine  (intracellular)
   Genes: Desaci_3973

8. ATP:deoxyguanosine 5'-phosphotransferase, EC 2.7.1.113, 2.7.1.74
   H(+) + dGMP(2-) + ADP <=> ATP + 2'-deoxyguanosine  (intracellular)
   Genes: Desaci_3065

9. 2'-Deoxyguanosine 5'-triphosphate diphosphohydrolase, EC 3.5.4.25, 3.6.1.-, 3.6.1.19, 3.6.1.23, 3.6.1.55, 3.6.1.56
   H2O + dGTP(3-) <=> H(+) + diphosphate(3-) + dGMP(2-)  (intracellular)
   Genes: Desaci_4357

10. 5-phosphoribosylamine:diphosphate phospho-alpha-D-ribosyltransferase (glutamate-amidating), EC 2.4.2.14
   H2O + L-glutamine zwitterion + 5-phosphoribosyl diphosphate <=> diphosphate(3-) + 5-phosphonato-D-ribosylaminium(1-) + L-glutamate  (intracellular)
   Genes: Desaci_0868

11. Xanthosine-5'-phosphate:L-glutamine amido-ligase (AMP-forming), EC 6.3.4.1, 6.3.5.2
   H2O + 5'-xanthylate(2-) + ATP + L-glutamine zwitterion <=> 2 H(+) + diphosphate(3-) + GMP(3-) + AMP + L-glutamate  (intracellular)
   Genes: Desaci_0857

12. 5'-Phosphoribosylformylglycinamide:L-glutamine amido-ligase (ADP-forming), EC 6.3.5.3
   H2O + ATP + L-glutamine zwitterion + N(2)-formyl-N(1)-(5-phospho-D-ribosyl)glycinamide(2-) <=> H(+) + 2-(Formamido)-N1-(5-prime-phosphoribosyl)acetamidine + ADP + L-glutamate + phosphate  (intracellular)
   Genes: Desaci_2388

13. 2-(Formamido)-N1-(5-phosphoribosyl)acetamidine cyclo-ligase (ADP-forming), EC 6.3.3.1
   H(+) + ATP + 2-(Formamido)-N1-(5-prime-phosphoribosyl)acetamidine <=> H(+) + 5-amino-1-(5-phosphonato-D-ribosyl)imidazol-3-ium + ADP + phosphate  (intracellular)
   Genes: Desaci_0869

14. Xanthosine-5'-phosphate:ammonia ligase (AMP-forming), EC 6.3.4.1, 6.3.5.2
   2 H(+) + diphosphate(3-) + GMP(3-) + AMP <=> NH4(+) + 5'-xanthylate(2-) + ATP  (intracellular)
   Genes: Desaci_0857

15. Ureidoglycine aminohydrolase, EC 3.5.3.-, 3.5.3.9
   H2O + (S)-2-ureidoglycine <=> NH4(+) + (-)-ureidoglycolate  (intracellular)
   Genes: Desaci_0811

16. allantoate amidinohydrolase (decarboxylating), EC 3.5.3.9
   2 H(+) + H2O + allantoate <=> CO(2) + NH4(+) + (S)-2-ureidoglycine  (intracellular)
   Genes: Desaci_0812

17. ATP:carbamate phosphotransferase, EC 2.7.2.2
   2 H(+) + carbamoyl phosphate(2-) + ADP <=> CO(2) + NH4(+) + ATP  (intracellular)
   Genes: Desaci_2054

18. Adenine aminohydrolase, EC 3.5.4.2
   H(+) + adenine + H2O <=> NH4(+) + hypoxanthine  (intracellular)
   Genes: Desaci_2066

19. Deoxyinosine:orthophosphate ribosyltransferase, EC 2.4.2.1, 2.4.2.4
   hypoxanthine + 2-deoxy-alpha-D-ribose 1-phosphate(2-) <=> phosphate + 2'-deoxyinosine  (intracellular)
   Genes: Desaci_2372

20. IMP:diphosphate phospho-D-ribosyltransferase, EC 2.4.2.8
   hypoxanthine + 5-phosphoribosyl diphosphate <=> diphosphate(3-) + IMP(2-)  (intracellular)
   Genes: Desaci_0856

21. IMP:L-aspartate ligase (GDP-forming), EC 6.3.4.4
   H(+) + IMP(2-) + L-aspartate(1-) + GTP <=> 2 H(+) + GDP(2-) + N(6)-(1,2-dicarboxylatoethyl)-AMP(4-) + phosphate  (intracellular)
   Genes: Desaci_4686

22. N6-(1,2-dicarboxyethyl)AMP AMP-lyase (fumarate-forming), EC 4.3.2.2
   AMP + fumarate(2-) <=> N(6)-(1,2-dicarboxylatoethyl)-AMP(4-)  (intracellular)
   Genes: Desaci_0866 or Desaci_4687

23. ATP:GMP phosphotransferase, EC 2.7.4.8
   H(+) + GMP(3-) + ATP <=> GDP(2-) + ADP  (intracellular)
   Genes: Desaci_3697

24. polyribonucleotide:phosphate guanylyltransferase, EC 2.7.7.8
   A 3'-phosphopolynucleotide + phosphate <=> GDP(2-) + A 3'-phosphopolynucleotide  (intracellular)
   Genes: Desaci_3538

25. polyribonucleotide:phosphate adenylyltransferase, EC 2.7.7.8
   A 3'-phosphopolynucleotide + phosphate <=> A 3'-phosphopolynucleotide + ADP  (intracellular)
   Genes: Desaci_3538

26. ATP:polynucleotide adenylyltransferase, EC 2.7.7.19, 2.7.7.48, 2.7.7.6
   ATP + A 3'-phosphopolynucleotide <=> diphosphate(3-) + A 3'-phosphopolynucleotide  (intracellular)
   Genes: Desaci_0482 or Desaci_0483 or Desaci_0518 or Desaci_3696 or Desaci_4654

27. GTP:RNA guanylyltransferase (DNA-directed), EC 2.7.7.48, 2.7.7.6
   A 3'-phosphopolynucleotide + GTP <=> diphosphate(3-) + A 3'-phosphopolynucleotide  (intracellular)
   Genes: Desaci_0482 or Desaci_0483 or Desaci_0518 or Desaci_3696 or Desaci_4654

28. Deoxyadenosine 5'-triphosphate:DNA deoxynucleotidyltransferase (DNA-directed), EC 2.7.7.7
   diphosphate(3-) + DNA <=> dATP + DNA  (intracellular)
   Genes: Desaci_0003 or Desaci_0020 or Desaci_0031 or Desaci_0365 or Desaci_0821 or Desaci_1768 or Desaci_1776 or Desaci_4044

29. ATP:dADP phosphotransferase, EC 2.7.4.6
   ATP + dADP <=> dATP + ADP  (intracellular)
   Genes: Desaci_0078 or Desaci_2923

30. dATP:pyruvate 2-O-phosphotransferase, EC 2.7.1.40
   pyruvate + dATP <=> H(+) + dADP + phosphoenolpyruvate  (intracellular)
   Genes: Desaci_2923 or Desaci_0078

31. 2'-Deoxyadenosine 5'-diphosphate:oxidized-thioredoxin 2'-oxidoreductase, EC 1.17.4.1
   thioredoxin + ADP <=> thioredoxin disulfide + H2O + dADP  (intracellular)
   Genes: Desaci_0176

32. ATP:dAMP phosphotransferase, EC 2.7.4.11, 2.7.4.3
   dADP + ADP <=> ATP + dAMP  (intracellular)
   Genes: Desaci_0511

33. 2'-Deoxyadenosine 5'-monophosphate phosphohydrolase, EC 3.1.3.5
   H2O + dAMP <=> 2'-deoxyadenosine + phosphate  (intracellular)
   Genes: Desaci_3065

34. Deoxyadenosine:orthophosphate ribosyltransferase, EC 2.4.2.1, 2.4.2.4
   adenine + 2-deoxy-alpha-D-ribose 1-phosphate(2-) <=> 2'-deoxyadenosine + phosphate  (intracellular)
   Genes: Desaci_2372

35. ATP:deoxyadenosine 5'-phosphotransferase, EC 2.7.1.74, 2.7.1.76
   H(+) + dAMP + ADP <=> ATP + 2'-deoxyadenosine  (intracellular)
   Genes: Desaci_3065

36. dGTP:pyruvate 2-O-phosphotransferase, EC 2.7.1.40
   pyruvate + dGTP(3-) <=> H(+) + dGDP + phosphoenolpyruvate  (intracellular)
   Genes: Desaci_2923 or Desaci_0078

37. ATP:dGDP phosphotransferase, EC 2.7.4.6
   H(+) + ATP + dGDP <=> dGTP(3-) + ADP  (intracellular)
   Genes: Desaci_0078 or Desaci_2923

38. Deoxyguanosine 5'-triphosphate:DNA deoxynucleotidyltransferase (DNA-directed), EC 2.7.7.7
   diphosphate(3-) + DNA <=> dGTP(3-) + DNA  (intracellular)
   Genes: Desaci_0003 or Desaci_0020 or Desaci_0031 or Desaci_0365 or Desaci_0821 or Desaci_1768 or Desaci_1776 or Desaci_4044

39. AMP:diphosphate phospho-D-ribosyltransferase, EC 2.4.2.7, 2.4.2.8
   adenine + 5-phosphoribosyl diphosphate <=> diphosphate(3-) + AMP  (intracellular)
   Genes: Desaci_3471

40. XMP:pyrophosphate phosphoribosyltransferase, EC 2.4.2.22, 2.4.2.8
   9H-xanthine + 5-phosphoribosyl diphosphate <=> diphosphate(3-) + 5'-xanthylate(2-)  (intracellular)
   Genes: Desaci_0856 or Desaci_0441

41. GMP:diphosphate 5-phospho-alpha-D-ribosyltransferase, EC 2.4.2.22, 2.4.2.7, 2.4.2.8
   guanine + 5-phosphoribosyl diphosphate <=> diphosphate(3-) + GMP(3-)  (intracellular)
   Genes: Desaci_0856 or Desaci_0441 or Desaci_3471

42. Guanosine 5'-monophosphate phosphohydrolase, EC 3.1.3.1, 3.1.3.2, 3.1.3.25, 3.1.3.31, 3.1.3.5, 3.1.3.6, 3.6.1.11
   guanosine + phosphate <=> GMP(3-) + H2O  (intracellular)
   Genes: Desaci_3065

43. GTP diphosphohydrolase (diphosphate-forming), EC 3.5.4.25, 3.6.1.19, 3.6.1.55, 3.6.1.8, 3.6.1.9
   H2O + GTP <=> H(+) + diphosphate(3-) + GMP(3-)  (intracellular)
   Genes: Desaci_4357

44. ATP:sulfate adenylyltransferase, EC 2.7.7.4
   H(+) + ATP + sulfate <=> diphosphate(3-) + adenosine 5'-phosphosulfate  (intracellular)
   Genes: Desaci_2318 or Desaci_4273

45. ATP:adenylylsulfate 3'-phosphotransferase, EC 2.7.1.25
   H(+) + 3'-phosphoadenosine-5'-phosphosulfate + ADP <=> adenosine 5'-phosphosulfate + ATP  (intracellular)
   Genes: Desaci_4273 or Desaci_4402 or Desaci_4274

46. Inosine 5'-triphosphate pyrophosphohydrolase, EC 3.6.1.-, 3.6.1.19, 3.6.1.8
   H2O + ITP(3-) <=> H(+) + diphosphate(3-) + IMP(2-)  (intracellular)
   Genes: Desaci_4357

47. Inosine 5'-monophosphate phosphohydrolase, EC 3.1.3.1, 3.1.3.31, 3.1.3.5
   inosine + phosphate <=> IMP(2-) + H2O  (intracellular)
   Genes: Desaci_3065

48. IMP:NAD+ oxidoreductase, EC 1.1.1.205
   H(+) + NADH(2-) + 5'-xanthylate(2-) <=> IMP(2-) + H2O + NAD(+)  (intracellular)
   Genes: Desaci_0250 or Desaci_3201

49. IMP 1,2-hydrolase (decyclizing), EC 2.1.2.3, 3.5.4.10
   IMP(2-) + H2O <=> 5-formamido-1-(5-phospho-D-ribosyl)imidazole-4-carboxamide(2-)  (intracellular)
   Genes: Desaci_0871

50. 10-Formyltetrahydrofolate:5'-phosphoribosyl-5-amino-4-imidazolecarboxamide formyltransferase, EC 2.1.2.3
   10-formyltetrahydrofolate(2-) + 5-amino-1-(5-phospho-D-ribosyl)imidazole-4-carboxamide(2-) <=> 5-formamido-1-(5-phospho-D-ribosyl)imidazole-4-carboxamide(2-) + (6S)-5,6,7,8-tetrahydrofolate  (intracellular)
   Genes: Desaci_0871 or Desaci_0075 or Desaci_0870 or Desaci_2786

51. 5-formaminoimidazole-4-carboxamide-1-beta-D-ribofuranosyl 5'-monophosphate synthetase, EC 6.3.4.-
   ATP + 5-amino-1-(5-phospho-D-ribosyl)imidazole-4-carboxamide(2-) + formate <=> 5-formamido-1-(5-phospho-D-ribosyl)imidazole-4-carboxamide(2-) + ADP + phosphate  (intracellular)
   Genes: Desaci_0871

52. 10-Formyltetrahydrofolate:5'-phosphoribosylglycinamide formyltransferase, EC 2.1.2.2
   H(+) + N(2)-formyl-N(1)-(5-phospho-D-ribosyl)glycinamide(2-) + (6S)-5,6,7,8-tetrahydrofolate <=> 10-formyltetrahydrofolate(2-) + N(1)-(5-phospho-D-ribosyl)glycinamide(1-)  (intracellular)
   Genes: Desaci_0870 or Desaci_0075 or Desaci_0871 or Desaci_2786

53. 5-Phospho-D-ribosylamine:glycine ligase (ADP-forming), EC 6.3.4.13
   H(+) + N(1)-(5-phospho-D-ribosyl)glycinamide(1-) + ADP + phosphate <=> glycine + ATP + 5-phosphonato-D-ribosylaminium(1-)  (intracellular)
   Genes: Desaci_0872

54. 5-Formiminotetrahydrofolate:glycine N-formiminotransferase, EC 2.1.2.4
   glycine + 5-formimidoyltetrahydrofolate(2-) <=> N-formimidoylglycine zwitterion + (6S)-5,6,7,8-tetrahydrofolate  (intracellular)
   Genes: Desaci_4226

55. 5'-Inosinate phosphoribohydrolase, EC 3.2.2.12
   hypoxanthine + D-ribose 5-phosphate <=> IMP(2-) + H2O  (intracellular)
   Genes: Desaci_0856

56. hypoxanthine:NAD+ oxidoreductase, EC 1.1.1.204, 1.17.1.4
   H2O + hypoxanthine + NAD(+) <=> H(+) + NADH(2-) + 9H-xanthine  (intracellular)
   Genes: Desaci_2041 or Desaci_2042

57. xanthine:NAD+ oxidoreductase, EC 1.1.1.204, 1.17.1.4
   H(+) + NADH(2-) + 7,9-dihydro-1H-purine-2,6,8(3H)-trione <=> 9H-xanthine + H2O + NAD(+)  (intracellular)
   Genes: Desaci_2041 or Desaci_2042

58. Xanthosine:orthophosphate ribosyltransferase, EC 2.4.2.-, 2.4.2.1
   9H-xanthine + alpha-D-ribose 1-phosphate(2-) <=> xanthosine + phosphate  (intracellular)
   Genes: Desaci_2372

59. Xanthosine 5'-phosphate phosphohydrolase, EC 3.1.3.5
   H2O + 5'-xanthylate(2-) <=> xanthosine + phosphate  (intracellular)
   Genes: Desaci_3065

60. Hypoxanthine:oxygen oxidoreductase, EC 1.17.1.4, 1.17.3.2, 1.2.3.11
   H2O + hypoxanthine + dioxygen <=> 9H-xanthine + hydrogen peroxide  (intracellular)
   Genes: Desaci_2041 or Desaci_2042

61. Xanthine:oxygen oxidoreductase, EC 1.17.3.2
   hydrogen peroxide + 7,9-dihydro-1H-purine-2,6,8(3H)-trione <=> 9H-xanthine + H2O + dioxygen  (intracellular)
   Genes: Desaci_2041 or Desaci_2042

62. XTP pyrophosphohydrolase, EC 3.6.1.-, 3.6.1.19
   H(+) + diphosphate(3-) + 5'-xanthylate(2-) <=> XTP(3-) + H2O  (intracellular)
   Genes: Desaci_4357

63. 2'-Deoxyinosine-5'-triphosphate pyrophosphohydrolase, EC 3.6.1.-, 3.6.1.19
   dITP + H2O <=> H(+) + diphosphate(3-) + dIMP  (intracellular)
   Genes: Desaci_4357

64. 1-(5'-Phosphoribosyl)-5-amino-4-imidazolecarboxamide:pyrophosphate phosphoribosyltransferase, EC 2.4.2.7
   5-phosphoribosyl diphosphate + 5-amino-4-imidazolecarboxyamide <=> diphosphate(3-) + 5-amino-1-(5-phospho-D-ribosyl)imidazole-4-carboxamide(2-)  (intracellular)
   Genes: Desaci_3471

65. 1-(5'-Phosphoribosyl)-5-amino-4-(N-succinocarboxamide)-imidazole AMP-lyase, EC 4.3.2.2
   (2S)-2-[5-amino-1-(5-O-phosphonato-beta-D-ribosyl)imidazole-4-carboxamido]succinate <=> 5-amino-1-(5-phospho-D-ribosyl)imidazole-4-carboxamide(2-) + fumarate(2-)  (intracellular)
   Genes: Desaci_0866 or Desaci_4687

66. ATP:GDP phosphotransferase, EC 2.7.4.6, 2.7.4.8
   H(+) + GTP + ADP <=> ATP + GDP(2-)  (intracellular)
   Genes: Desaci_0078 or Desaci_2923

67. inosine:phosphate alpha-D-ribosyltransferase, EC 2.4.2.1, 2.4.2.15, 2.4.2.44
   hypoxanthine + alpha-D-ribose 1-phosphate(2-) <=> inosine + phosphate  (intracellular)
   Genes: Desaci_2372

68. ATP:D-ribose-5-phosphate diphosphotransferase, EC 2.7.6.1
   H(+) + AMP + 5-phosphoribosyl diphosphate <=> ATP + D-ribose 5-phosphate  (intracellular)
   Genes: Desaci_0057

69. D-Ribose 1,5-phosphomutase, EC 5.4.2.2, 5.4.2.7
   alpha-D-ribose 1-phosphate(2-) <=> D-ribose 5-phosphate  (intracellular)
   Genes: Desaci_3311 or Desaci_2994

70. ADP-ribose ribophosphohydrolase, EC 3.6.1.-, 3.6.1.13, 3.6.1.21, 3.6.1.53
   H2O + ADP-D-ribose <=> 2 H(+) + AMP + D-ribose 5-phosphate  (intracellular)
   Genes: Desaci_3317

71. 1-(5-Phosphoribosyl)-5-amino-4-carboxyimidazole:L-aspartate ligase (ADP-forming), EC 6.3.2.6
   H(+) + (2S)-2-[5-amino-1-(5-O-phosphonato-beta-D-ribosyl)imidazole-4-carboxamido]succinate + ADP + phosphate <=> ATP + L-aspartate(1-) + 5-amino-1-(5-phosphonato-D-ribosyl)imidazole-4-carboxylate  (intracellular)
   Genes: Desaci_0867

72. 5-carboxyamino-1-(5-phospho-D-ribosyl)imidazole carboxymutase, EC 5.4.99.18
   5-amino-1-(5-phosphonato-D-ribosyl)imidazole-4-carboxylate <=> 5-carboxylatoamino-1-(5-O-phosphonato-D-ribosyl)imidazole(3-)  (intracellular)
   Genes: Desaci_0865

73. ATP:ADP phosphatransferase, EC 2.4.2.12, 2.7.4.6, 3.6.4.10
   ATP + ADP <=> ATP + ADP  (intracellular)
   Genes: Desaci_0078 or Desaci_2923

74. ATP:AMP phosphotransferase, EC 2.7.4.3
   AMP + ATP <=> 2 ADP  (intracellular)
   Genes: Desaci_0511

75. ATP:IDP phosphotransferase, EC 2.7.4.6
   H(+) + ATP + IDP <=> ITP(3-) + ADP  (intracellular)
   Genes: Desaci_0078

76. Allantoin amidohydrolase, EC 3.5.2.5
   H2O + Allantoin <=> H(+) + allantoate  (intracellular)
   Genes: Desaci_0813 or Desaci_0814

77. ATP:GTP 3'-diphosphotransferase, EC 2.7.6.5
   H(+) + AMP + guanosine 3'-diphosphate 5'-triphosphate <=> ATP + GTP  (intracellular)
   Genes: Desaci_3470

78. 2',3'-Cyclic GMP 3'-nucleotidohydrolase, EC 3.1.4.16
   H2O + 2',3'-cyclic GMP <=> H(+) + 3'-GMP  (intracellular)
   Genes: Desaci_2887

79. 2',3'-Cyclic AMP 3'-nucleotidohydrolase, EC 3.1.4.16
   H2O + 2',3'-cyclic AMP <=> H(+) + 3'-AMP  (intracellular)
   Genes: Desaci_2887

80. ATP:dIDP phosphotransferase, EC 2.7.4.6
   dIDP + ATP <=> dITP + ADP  (intracellular)
   Genes: Desaci_0078

81. ATP:adenosine 5'-phosphotransferase, EC 2.7.1.20, 2.7.1.74
   H(+) + AMP + ADP <=> adenosine + ATP  (intracellular)
   Genes: Desaci_3065

82. Adenosine 5'-monophosphate phosphohydrolase, EC 3.1.3.1, 3.1.3.2, 3.1.3.31, 3.1.3.5, 3.1.3.6, 3.6.1.11, 3.6.1.5, 3.6.1.9
   adenosine + phosphate <=> AMP + H2O  (intracellular)
   Genes: Desaci_3065

83. Adenosine:phosphate alpha-D-ribosyltransferase, EC 2.4.2.1, 2.4.2.28
   adenosine + phosphate <=> adenine + alpha-D-ribose 1-phosphate(2-)  (intracellular)
   Genes: Desaci_2372

84. Adenosine ribohydrolase, EC 3.2.2.1, 3.2.2.7, 3.2.2.8
   H2O + adenosine <=> adenine + beta-D-ribose  (intracellular)
   Genes: Desaci_2372

85. guanosine:phosphate alpha-D-ribosyltransferase, EC 2.4.2.1, 2.4.2.15
   guanine + alpha-D-ribose 1-phosphate(2-) <=> guanosine + phosphate  (intracellular)
   Genes: Desaci_2372

Genes: Desaci_2923, Desaci_0078, Desaci_2107, Desaci_2406, Desaci_0057, Desaci_3311, Desaci_2994, Desaci_0176, Desaci_0811, Desaci_0812, Desaci_0868, Desaci_0872, Desaci_0870, Desaci_0075, Desaci_0871, Desaci_2786, Desaci_0869, Desaci_0866, Desaci_4687, Desaci_0867, Desaci_3538, Desaci_0482, Desaci_0483, Desaci_0518, Desaci_3696, Desaci_4654, Desaci_0003, Desaci_0020, Desaci_0031, Desaci_0365, Desaci_0821, Desaci_1768, Desaci_1776, Desaci_4044, Desaci_0511, Desaci_4686, Desaci_3065, Desaci_3471, Desaci_2372, Desaci_2066, Desaci_0250, Desaci_3201, Desaci_0857, Desaci_0856, Desaci_0441, Desaci_3697, Desaci_0813, Desaci_0814, Desaci_3470, Desaci_2318, Desaci_4273, Desaci_4402, Desaci_4274, Desaci_2041, Desaci_2042, Desaci_2388, Desaci_4357, Desaci_2887, Desaci_3973, Desaci_3317, Desaci_2054, Desaci_0865, Desaci_4226